One subsystem of Path2Models BMID000000140461, a genome-scale metabolic model of Kangiella koreensis (strain DSM 16069 / KCTC 12182 / SW-125): 5 reactions and 9 genes.
The model assigns no subsystems; reactions are grouped by the KEGG pathway of their KEGG reaction, so a group may be only a fragment of its pathway. Arrows are two-way because the pipeline did not curate directions.

reaction | equation | compartment | EC | gene rule | PMID
L-Alanine:NAD+ oxidoreductase (deaminating) | H2O + L-alanine zwitterion + NAD(+) <=> H(+) + NADH(2-) + NH4(+) + pyruvate | intracellular | 1.4.1.1 | Kkor_1117 or MetaCyc_GHCO_1143_MONOMER | -
L-glutamate:NAD+ oxidoreductase (deaminating) | H2O + NAD(+) + L-glutamate <=> H(+) + NADH(2-) + NH4(+) + 2-oxoglutarate | intracellular | 1.4.1.2, 1.4.1.3, 1.4.1.4 | Kkor_1988 or Kkor_2077 or Kkor_0910 or MetaCyc_GHCO_2035_MONOMER | -
(5-L-glutamyl)-peptide:taurine 5-glutamyltransferase | taurine + (5-L-Glutamyl)-peptide <=> a peptide + 5-Glutamyl-taurine | intracellular | 2.3.2.2 | Kkor_1582 or Kkor_1697 | -
ATP:acetate phosphotransferase | acetyl phosphate(2-) + ADP <=> acetate + ATP | intracellular | 2.7.2.1, 2.7.2.15 | Kkor_1315 | -
acetyl-CoA:phosphate acetyltransferase | CoA + acetyl phosphate(2-) <=> acetyl-CoA(4-) + phosphate | intracellular | 2.3.1.8 | - | -

Subsystem: Taurine and hypotaurine metabolism